Organism: Bos taurus
Category: Metabolic

Description:
A triglyceride (TG, triacylglycerol, TAG, or triacylglyceride) is an ester derived from glycerol and three fatty acids. Triglycerides are the main constituents of body fat in humans and other animals, as well as vegetable fat. They are also present in the blood to enable the bidirectional transference of adipose fat and blood glucose from the liver, and are a major component of human skin oils (Wikipedia). De novo biosynthesis of triglycerides is also known as the phosphatidic acid pathway, and it is mainly associated with the liver and adipose tissue. All membrane-localized enzymes are coloured dark green in the image. First, dihydroxyacetone phosphate (or glycerone phosphate) from glycolysis is used by the cytosolic enzyme glycerol-3-phosphate dehydrogenase [NAD(+)] to synthesize sn-glycerol 3-phosphate. Second, the mitochondrial outer membrane enzyme glycerol-3-phosphate acyltransferase esterifies an acyl-group to the sn-1 position of sn-glycerol 3-phosphate to form 1-acyl-sn-glycerol 3-phosphate (lysophosphatidic acid or LPA). The next three steps are localized to the endoplasmic reticulum membrane. The enzyme 1-acyl-sn-glycerol-3-phosphate acyltransferase converts LPA into phosphatidic acid (1,2-diacyl-sn-glycerol 3-phosphate) by esterifying an acyl-group to the sn-2 position of the glycerol backbone. Next, magnesium-dependent phosphatidate phosphatase catalyzes the conversion of phosphatidic acid into diacylglycerol. Last, the enzyme diacylglycerol O-acyltransferase synthesizes triacylglycerol from diacylglycerol and a fatty acyl-CoA.

Proteins:
Glycerol-3-phosphate dehydrogenase [NAD(+)], cytoplasmic (GPD1, Q5EA88); Dihydroxyacetone phosphate acyltransferase (GNPAT, A4IF87); Lipin 1 (LPIN1, E1BPE8); Diacylglycerol O-acyltransferase 1 (DGAT1, Q8MK44); 1-acyl-sn-glycerol-3-phosphate acyltransferase alpha (AGPAT1, Q95JH2)

Metabolites:
Coenzyme A; DG(8:0/19:0/0:0); Decanoyl-CoA; Dihydroxyacetone phosphate; Glycerol 3-phosphate; Hydrogen Ion; LPA(8:0/0:0); NAD; NADH; Nonadecanoyl-CoA; Octanoyl-CoA; PA(8:0/19:0); Phosphate; TG(8:0/19:0/10:0); Water

Reactions and transport:
1. NADH + Dihydroxyacetone phosphate + Hydrogen Ion => NAD + Glycerol 3-phosphate; catalyst: Glycerol-3-phosphate dehydrogenase [NAD(+)], cytoplasmic (GPD1)
2. Octanoyl-CoA + Glycerol 3-phosphate => Coenzyme A + LPA(8:0/0:0); catalyst: Dihydroxyacetone phosphate acyltransferase (GNPAT)
3. Transport: LPA(8:0/0:0) [Mitochondrial Outer Membrane] => LPA(8:0/0:0) [Endoplasmic Reticulum Membrane]
4. LPA(8:0/0:0) + Nonadecanoyl-CoA => Coenzyme A + PA(8:0/19:0); catalyst: 1-acyl-sn-glycerol-3-phosphate acyltransferase alpha (AGPAT1)
5. Water + PA(8:0/19:0) => DG(8:0/19:0/0:0) + Phosphate; catalyst: Lipin 1 (LPIN1)
6. Decanoyl-CoA + DG(8:0/19:0/0:0) => Coenzyme A + TG(8:0/19:0/10:0); catalyst: Diacylglycerol O-acyltransferase 1 (DGAT1)

Linked pathways:
Glycolysis via Dihydroxyacetone phosphate

Pathway: De Novo Triacylglycerol Biosynthesis TG(8:0/19:0/10:0) (SMP0108482, PW109524)